MegaModel for ASV00057 from 10 GCFs (ModelSEED/ProjectNotebooks): Pyruvate metabolism
Organism: Limosilactobacillus reuteri MM4-1A
9 reactions and 19 genes.
The model file names no subsystems; reactions are grouped by the subsystem or pathway that their identifiers have in BiGG, VMH, KEGG or MetaCyc, so a group may be only a fragment of its pathway.

1. acetate kinase (ACKr), EC 2.7.2.1
   Acetate + ATP <-> Acetyl phosphate + ADP  (cytosol)
   Genes: 548485.3.peg.107 or 548485.3.peg.558

2. phosphotransacetylase (PTAr), EC 2.3.1.8
   Acetyl-CoA + phosphate <-> Acetyl phosphate + CoA  (cytosol)
   Genes: 548485.3.peg.576

3. alcohol dehydrogenase (ethanol) (ALCD2x), EC 1.1.1.1, 1.1.1.71
   Ethanol + NAD+ <-> Acetaldehyde + H+ + NADH  (cytosol)
   Genes: 548485.3.peg.1694 or 548485.3.peg.673 or 548485.3.peg.730 or 548485.3.peg.769

4. acetaldehyde dehydrogenase (acetylating) (ACALD), EC 1.2.1.10
   Acetaldehyde + CoA + NAD+ <-> Acetyl-CoA + H+ + NADH  (cytosol)
   Genes: 548485.3.peg.1694

5. Acetyl-CoA:carbon-dioxide ligase (ADP-forming) (ACCOACL), EC 6.4.1.2
   Carboxybiotin-carboxyl-carrier protein + Acetyl-CoA -> Holocarboxylase (biotin covalent bound to Lys residue of apoC) + Malonyl-CoA  (cytosol)
   Genes: 548485.3.peg.1320 and 548485.3.peg.1321

6. D-Lactate dehydrogenase irreversible (D_LACD), EC 1.1.2.4, 1.1.2.5
   2 Ferricytochrome c + D-lactate -> 2 Ferrocytochrome C + 2 H+ + Pyruvate  (cytosol)
   Genes: 548485.3.peg.1073 or 548485.3.peg.147 or 548485.3.peg.208 or 548485.3.peg.298

7. D-Lactate Dehydrogenase (LDH_D), EC 1.1.1.28
   D-lactate + NAD+ <-> H+ + NADH + Pyruvate  (cytosol)
   Genes: 548485.3.peg.1073 or 548485.3.peg.147 or 548485.3.peg.208 or 548485.3.peg.298

8. L-Lactate dehydrogenase, irreversible (L_LACD)
   2 Ferricytochrome c + L-lactate -> 2 Ferrocytochrome C + 2 H+ + Pyruvate  (cytosol)
   Genes: 548485.3.peg.1106 or 548485.3.peg.1249 or (548485.3.peg.1380 and 548485.3.peg.1595) or 548485.3.peg.384 or 548485.3.peg.869

9. Acetyl Coenzyme A Synthetase (ACS), EC 6.2.1.1
   Acetate + ATP + CoA -> Acetyl-CoA + AMP + Diphosphate  (cytosol)

Genes: 548485.3.peg.1694, 548485.3.peg.1320, 548485.3.peg.1321, 548485.3.peg.107, 548485.3.peg.558, 548485.3.peg.673, 548485.3.peg.730, 548485.3.peg.769, 548485.3.peg.1073, 548485.3.peg.147, 548485.3.peg.208, 548485.3.peg.298, 548485.3.peg.1106, 548485.3.peg.1249, 548485.3.peg.1380, 548485.3.peg.1595, 548485.3.peg.384, 548485.3.peg.869, 548485.3.peg.576